AGORA2 Haemophilus influenzae PittAA: Ubiquinone and other terpenoid-quinone biosynthesis
Organism: Haemophilus influenzae PittAA
18 reactions and 8 genes.
Reactions are grouped by the subsystem they have in other AGORA2 strains.

1. S-adenosylmethione:2-demthylmenaquinole methyltransferase (menaquinone 8) (AMMQLT8), EC 2.1.1.163
   2-Demethylmenaquinol 8 + S-Adenosyl-L-methionine -> S-Adenosyl-L-homocysteine + proton + Menaquinol 8  (cytoplasm)

2. Chorismate pyruvate lyase (CHRPL), EC 4.1.3.40
   chorismate -> 4-hydroxybenzoate + Pyruvate  (cytoplasm)

3. Hydroxybenzoate octaprenyltransferase (HBZOPT), EC 2.5.1.39
   4-hydroxybenzoate + all-trans-Octaprenyl diphosphate -> 3-Octaprenyl-4-hydroxybenzoate + Diphosphate  (cytoplasm)

4. Octaprenyl-hydroxybenzoate decarboxylase (OPHBDC), EC 4.1.1.-
   3-Octaprenyl-4-hydroxybenzoate + proton -> 2-Octaprenylphenol + Carbon dioxide  (cytoplasm)

5. 2-Octaprenylphenol hydroxylase (anaerobic) (OPHHX3)
   2-Octaprenylphenol + 2 ATP + 3 Water + Nicotinamide adenine dinucleotide -> 2-Octaprenyl-6-hydroxyphenol + 2 ADP + 3 proton + Nicotinamide adenine dinucleotide - reduced + 2 hydrogenphosphate  (cytoplasm)

6. 2-octaprenyl-6-hydroxyphenol methylase (OHPHM), EC 2.1.1.222, 2.1.1.64
   2-Octaprenyl-6-hydroxyphenol + S-Adenosyl-L-methionine -> 2-Octaprenyl-6-methoxyphenol + S-Adenosyl-L-homocysteine + proton  (cytoplasm)

7. 2-octaprenyl-6-methoxyphenol hydroxylase (anaerobic) (OMPHHX3), EC 1.14.13.-
   2-Octaprenyl-6-methoxyphenol + 2 ATP + 3 Water + Nicotinamide adenine dinucleotide -> 2-Octaprenyl-6-methoxy-1,4-benzoquinol + 2 ADP + 3 proton + Nicotinamide adenine dinucleotide - reduced + 2 hydrogenphosphate  (cytoplasm)

8. 2-Octaprenyl-6-methoxy-benzoquinol methylase (OMBZLM), EC 2.1.1.201
   2-Octaprenyl-6-methoxy-1,4-benzoquinol + S-Adenosyl-L-methionine -> 2-Octaprenyl-3-methyl-6-methoxy- 1,4-benzoquinol + S-Adenosyl-L-homocysteine + proton  (cytoplasm)

9. 2-Octaprenyl-3-methyl-6-methoxy-1,4-benzoquinol hydroxylase (anaerobic) (OMMBLHX3), EC 1.14.13.-
   2-Octaprenyl-3-methyl-6-methoxy- 1,4-benzoquinol + 2 ATP + 3 Water + Nicotinamide adenine dinucleotide -> 2-Octaprenyl-3-methyl-5-hydroxy-6-methoxy-1,4-benzoquinol + 2 ADP + 3 proton + Nicotinamide adenine dinucleotide - reduced + 2 hydrogenphosphate  (cytoplasm)

10. 3-Dimethylubiquinonol 3-methyltransferase (DMQMT), EC 2.1.1.64
   2-Octaprenyl-3-methyl-5-hydroxy-6-methoxy-1,4-benzoquinol + S-Adenosyl-L-methionine -> S-Adenosyl-L-homocysteine + proton + Ubiquinol-8  (cytoplasm)

11. isochorismate synthase (ICHORS), EC 5.4.99.6
   chorismate <-> Isochorismate  (cytoplasm)
   Genes: 374928.4.1158.peg

12. 2-succinyl-5-enolpyruvyl-6-hydroxy-3-cyclohexene-1-carboxylic-acid synthase (SEPHCHS), EC 2.2.1.9
   2-Oxoglutarate + proton + Isochorismate -> 2-Succinyl-5-enolpyruvyl-6-hydroxy-3-cyclohexene-1-carboxylate + Carbon dioxide  (cytoplasm)
   Genes: 374928.4.1157.peg

13. 2-succinyl-6-hydroxy-2,4-cyclohexadiene-1-carboxylate synthase (SHCHCS3), EC 4.2.99.20
   2-Succinyl-5-enolpyruvyl-6-hydroxy-3-cyclohexene-1-carboxylate -> 2-Succinyl-6-hydroxy-2,4-cyclohexadiene-1-carboxylate + Pyruvate  (cytoplasm)
   Genes: 374928.4.1156.peg

14. O-succinylbenzoate-CoA synthase (SUCBZS), EC 4.2.1.-
   2-Succinyl-6-hydroxy-2,4-cyclohexadiene-1-carboxylate -> Water + o-Succinylbenzoate  (cytoplasm)
   Genes: 374928.4.124.peg

15. o-succinylbenzoate-CoA ligase (SUCBZL), EC 6.2.1.26
   ATP + Coenzyme A + o-Succinylbenzoate -> AMP + Diphosphate + O-Succinylbenzoyl-CoA  (cytoplasm)
   Genes: 374928.4.1583.peg

16. 1,4-dihydroxy-2-naphthoyl-CoA synthase (DHNAS)
   proton + O-Succinylbenzoyl-CoA -> 1,4-Dihydroxy-2-naphthoyl-CoA + Water  (cytoplasm)
   Genes: CGSHIAA_RS08625

17. naphthoate synthase (NPHS), EC 4.1.3.36
   O-Succinylbenzoyl-CoA -> Coenzyme A + 1,4-Dihydroxy-2-naphthoate  (cytoplasm)
   Genes: 374928.4.123.peg

18. 1,4-dihydroxy-2-naphthoate octaprenyltransferase (DHNAOT)
   1,4-Dihydroxy-2-naphthoate + all-trans-Octaprenyl diphosphate -> 2-Demethylmenaquinone 8 + Carbon dioxide + proton + Diphosphate  (cytoplasm)
   Genes: 374928.4.461.peg

Genes: 374928.4.461.peg, CGSHIAA_RS08625, 374928.4.1158.peg, 374928.4.123.peg, 374928.4.1157.peg, 374928.4.1156.peg, 374928.4.1583.peg, 374928.4.124.peg